One subsystem of F_prausnitzii_A2165 (cumbof/muODE), a genome-scale metabolic model of an organism or community that the file does not name: 3 reactions and 3 genes.

- Glucose-1-phosphate + TTP <-> PPi + dTDPglucose in the cytosol. dTTP:alpha-D-glucose-1-phosphate thymidylyltransferase (EC 2.7.7.24), encoded by CP022479_1_1142. KEGG R02328; MetaNetX MNXR99846.
- dTDPglucose -> H2O + dTDP-4-oxo-6-deoxy-D-glucose in the cytosol. dTDPglucose 4,6-hydro-lyase (EC 4.2.1.46), encoded by CP022479_1_1140. KEGG R06513; MetaNetX MNXR104761.
- Acetyl-CoA + dTDP-4-amino-4,6-dideoxy-D-galactose -> H+ + CoA + dTDP-4-acetamido-4,6-dideoxy-D-galactose in the cytosol. dTDP-4-amino-4,6-dideoxy-D-glucose acetyltransferase (EC 4.6.1.12), encoded by CP022479_1_765. KEGG R10142; MetaNetX MNXR104757.

Genes: CP022479_1_1142, CP022479_1_1140, CP022479_1_765

Subsystem: dTDP-N-acetylthomosamine biosynthesis